One subsystem of SRR9206170.asm1 (Gibbons-Lab/2021_microbiome_course_data), a genome-scale metabolic model of an organism or community that the file does not name: 5 reactions and 2 genes.
The model file names no subsystems; reactions are grouped by the subsystem or pathway that their identifiers have in BiGG, VMH, KEGG or MetaCyc, so a group may be only a fragment of its pathway.

- ATP + Coenzyme A + Propionate (n-C3:0) -> AMP + Propanoyl-CoA + Diphosphate in the cytosol. Acetyl-CoA synthase (propionate) (EC 6.2.1.17), encoded by k141_227_50.
- Coenzyme A + Propionyladenylate <-> AMP + Propanoyl-CoA in the cytosol. PACPT_1, encoded by k141_227_50.
- ATP + Bicarbonate + Propanoyl-CoA -> ADP + H+ + (S)-Methylmalonyl-CoA + Phosphate in the cytosol. Propionyl-CoA carboxylase (EC 6.4.1.3), encoded by k141_7_7.
- ATP + Propionate (n-C3:0) <-> Propionyladenylate + Diphosphate in the cytosol. APAT_1, encoded by k141_227_50.
- Coenzyme A + (S)-Methylmalonate semialdehyde + Nicotinamide adenine dinucleotide -> CO2 + Nicotinamide adenine dinucleotide - reduced + Propanoyl-CoA in the cytosol. (S)-Methylmalonate semialdehyde:NAD+ oxidoreductase (CoA-propanoylating) (EC 1.2.1.27), no gene assigned.

Subsystem: Propanoate metabolism